Biosynthesis of secondary metabolites - Roseateles depolymerans (part 3 of 3)
KEGG pathway rdp01110
Organism: Roseateles depolymerans (Prokaryotes > Bacteria > Betaproteobacteria > Roseateles)
Derived from the reference map by orthology, which does not show that the pathway is active here.

Further reactions:
  L-Glutamate 5-semialdehyde <=> L-Glutamyl 5-phosphate. L-Glutamate 5-semialdehyde + Orthophosphate + NADP+ <=> L-Glutamyl 5-phosphate + NADPH + H+ (R03313, EC 1.2.1.41). Catalysed by glutamate-5-semialdehyde dehydrogenase: RD2015_4544.
  N-Acetyl-L-glutamate 5-semialdehyde <=> N-Acetyl-L-glutamate 5-phosphate. N-Acetyl-L-glutamate 5-semialdehyde + Orthophosphate + NADP+ <=> N-Acetyl-L-glutamate 5-phosphate + NADPH + H+ (R03443, EC 1.2.1.38). Catalysed by N-acetyl-gamma-glutamyl-phosphate reductase: RD2015_109.
  S-Adenosylmethioninamine + Putrescine <=> Spermidine. S-Adenosylmethioninamine + Putrescine <=> 5'-Methylthioadenosine + Spermidine (R01920, EC 2.5.1.16). Catalysed by spermidine synthase: RD2015_3023.
  L-Ornithine <=> L-Proline. L-Ornithine <=> L-Proline + Ammonia (R00671, EC 4.3.1.12). Catalysed by ornithine cyclodeaminase: RD2015_3905.
  sn-Glycerol 3-phosphate <=> Glycerone phosphate. sn-Glycerol 3-phosphate + NAD+ <=> Glycerone phosphate + NADH + H+ (R00842, EC 1.1.1.94). Catalysed by glycerol-3-phosphate dehydrogenase (NAD(P)+): RD2015_4106.
  sn-Glycerol 3-phosphate <=> Glycerone phosphate. sn-Glycerol 3-phosphate + NADP+ <=> Glycerone phosphate + NADPH + H+ (R00844, EC 1.1.1.94). Catalysed by glycerol-3-phosphate dehydrogenase (NAD(P)+): RD2015_4106.
  sn-Glycerol 3-phosphate <=> Glycerone phosphate. sn-Glycerol 3-phosphate + FAD <=> Glycerone phosphate + FADH2 (R00848, EC 1.1.5.3). Catalysed by glycerol-3-phosphate dehydrogenase: RD2015_316.
  sn-Glycerol 3-phosphate <=> 1-Acyl-sn-glycerol 3-phosphate. Acyl phosphate + sn-Glycerol 3-phosphate <=> 1-Acyl-sn-glycerol 3-phosphate + Orthophosphate (R12241, EC 2.3.1.275). Catalysed by acyl phosphate:glycerol-3-phosphate acyltransferase: RD2015_1629.
  D-Ribulose 5-phosphate <=> D-Xylulose 5-phosphate (R01529, EC 5.1.3.1). Catalysed by ribulose-phosphate 3-epimerase: RD2015_508.
  2-Polyprenyl-6-methoxyphenol <=> 2-Polyprenyl-6-methoxy-1,4-benzoquinone. 2-Polyprenyl-6-methoxyphenol + Oxygen <=> 2-Polyprenyl-6-methoxy-1,4-benzoquinone + H2O (R08773, EC 1.14.13.-). Catalysed by 2-octaprenyl-6-methoxyphenol hydroxylase: RD2015_4523.
  2-Polyprenyl-6-methoxy-1,4-benzoquinone <=> 2-Polyprenyl-3-methyl-6-methoxy-1,4-benzoquinone. 2-Polyprenyl-6-methoxy-1,4-benzoquinone + S-Adenosyl-L-methionine <=> 2-Polyprenyl-3-methyl-6-methoxy-1,4-benzoquinone + S-Adenosyl-L-homocysteine (R08774). Catalysed by demethylmenaquinone methyltransferase / 2-methoxy-6-polyprenyl-1,4-benzoquinol methylase: RD2015_3887.
  2-Polyprenyl-3-methyl-6-methoxy-1,4-benzoquinone <=> 2-Polyprenyl-3-methyl-5-hydroxy-6-methoxy-1,4-benzoquinone. 2-Polyprenyl-3-methyl-6-methoxy-1,4-benzoquinone + Reduced acceptor + Oxygen <=> 2-Polyprenyl-3-methyl-5-hydroxy-6-methoxy-1,4-benzoquinone + Acceptor + H2O (R08775, EC 1.14.13.-). Catalysed by 3-demethoxyubiquinol 3-hydroxylase: RD2015_2926, RD2015_957.
  D-Fructose 1,6-bisphosphate <=> Glycerone phosphate + D-Glyceraldehyde 3-phosphate (R01068, EC 4.1.2.13). Catalysed by fructose-bisphosphate aldolase, class II: RD2015_618.
  D-Glyceraldehyde 3-phosphate <=> Glycerone phosphate (R01015, EC 5.3.1.1). Catalysed by triosephosphate isomerase (TIM): RD2015_3010.
  D-Glyceraldehyde 3-phosphate <=> 3-Phospho-D-glyceroyl phosphate. D-Glyceraldehyde 3-phosphate + Orthophosphate + NAD+ <=> 3-Phospho-D-glyceroyl phosphate + NADH + H+ (R01061, EC 1.2.1.12). Catalysed by glyceraldehyde 3-phosphate dehydrogenase (phosphorylating): RD2015_4531.
  D-Glyceraldehyde 3-phosphate + D-Fructose 6-phosphate <=> D-Erythrose 4-phosphate + D-Xylulose 5-phosphate. D-Fructose 6-phosphate + D-Glyceraldehyde 3-phosphate <=> D-Erythrose 4-phosphate + D-Xylulose 5-phosphate (R01067, EC 2.2.1.1). Catalysed by transketolase: RD2015_4530.
  D-Glyceraldehyde 3-phosphate + Sedoheptulose 7-phosphate <=> D-Xylulose 5-phosphate + D-Ribose 5-phosphate. Sedoheptulose 7-phosphate + D-Glyceraldehyde 3-phosphate <=> D-Ribose 5-phosphate + D-Xylulose 5-phosphate (R01641, EC 2.2.1.1). Catalysed by transketolase: RD2015_4530.
  D-Ribose 5-phosphate <=> 5-Phospho-alpha-D-ribose 1-diphosphate. ATP + D-Ribose 5-phosphate <=> AMP + 5-Phospho-alpha-D-ribose 1-diphosphate (R01049, EC 2.7.6.1). Catalysed by ribose-phosphate pyrophosphokinase: RD2015_1097, RD2015_4114.
  D-Ribose 5-phosphate <=> D-Ribulose 5-phosphate (R01056, EC 5.3.1.6). Catalysed by ribose 5-phosphate isomerase A: RD2015_1928.
  D-Glyceraldehyde 3-phosphate + Sedoheptulose 7-phosphate <=> D-Erythrose 4-phosphate + D-Fructose 6-phosphate. Sedoheptulose 7-phosphate + D-Glyceraldehyde 3-phosphate <=> D-Erythrose 4-phosphate + D-Fructose 6-phosphate (R08575, EC 2.2.1.2). Catalysed by transaldolase: RD2015_993.
  D-Fructose 6-phosphate <=> D-Fructose 1,6-bisphosphate. D-Fructose 1,6-bisphosphate + H2O <=> D-Fructose 6-phosphate + Orthophosphate (R00762, EC 3.1.3.11). Catalysed by fructose-1,6-bisphosphatase I: RD2015_1612.
  L-2-Aminoadipate <=> 2-Oxoadipate. L-2-Aminoadipate + 2-Oxoglutarate <=> 2-Oxoadipate + L-Glutamate (R01939, EC 2.6.1.39). Catalysed by 2-aminoadipate transaminase: RD2015_409.
  2-Oxoadipate <=> Glutaryl-CoA. 2-Oxoadipate + CoA + NAD+ <=> Glutaryl-CoA + CO2 + NADH + H+ (R01933, EC 1.2.1.-). Catalysed by dihydrolipoyl dehydrogenase: RD2015_1337, RD2015_1475; 2-oxoglutarate dehydrogenase E2 component (dihydrolipoamide succinyltransferase): RD2015_1474.
  Glutaryl-CoA <=> Crotonoyl-CoA. Glutaryl-CoA + Electron-transferring flavoprotein <=> Crotonoyl-CoA + Reduced electron-transferring flavoprotein + CO2 (R02488, EC 1.3.8.6). Catalysed by glutaryl-CoA dehydrogenase: RD2015_3676.
  Indole <=> L-Tryptophan. L-Serine + Indole <=> L-Tryptophan + H2O (R00674, EC 4.2.1.20). Catalysed by tryptophan synthase alpha chain: RD2015_2299; tryptophan synthase beta chain: RD2015_2298.
  S-Adenosyl-L-methionine <=> S-Adenosylmethioninamine. S-Adenosyl-L-methionine + H+ <=> S-Adenosylmethioninamine + CO2 (R00178, EC 4.1.1.50). Catalysed by S-adenosylmethionine decarboxylase: RD2015_4378.
  L-Arginine <=> Urea + L-Ornithine. L-Arginine + H2O <=> L-Ornithine + Urea (R00551, EC 3.5.3.1). Catalysed by arginase: RD2015_2895, RD2015_3803.
  L-Arginine <=> Agmatine. L-Arginine <=> Agmatine + CO2 (R00566, EC 4.1.1.19). Catalysed by arginine decarboxylase: RD2015_2914.
  Propanoyl-CoA <=> (S)-Methylmalonyl-CoA. ATP + Propanoyl-CoA + HCO3- <=> ADP + Orthophosphate + (S)-Methylmalonyl-CoA (R01859, EC 6.4.1.3). Catalysed by propionyl-CoA carboxylase alpha subunit: RD2015_2282; propionyl-CoA carboxylase beta subunit: RD2015_2281; acetyl-CoA/propionyl-CoA/long-chain acyl-CoA carboxylase, biotin carboxylase, biotin carboxyl carrier protein: RD2015_2173.
  Prephenate <=> 3-(4-Hydroxyphenyl)pyruvate. Prephenate + NAD+ <=> 3-(4-Hydroxyphenyl)pyruvate + CO2 + NADH + H+ (R01728, EC 1.3.1.12). Catalysed by prephenate dehydrogenase: RD2015_1861.
  Isocitrate <=> Oxalosuccinate. Isocitrate + NADP+ <=> Oxalosuccinate + NADPH + H+ (R01899, EC 1.1.1.42). Catalysed by isocitrate dehydrogenase: RD2015_3296.
  Oxalosuccinate <=> 2-Oxoglutarate. Oxalosuccinate <=> 2-Oxoglutarate + CO2 (R00268, EC 1.1.1.42). Catalysed by isocitrate dehydrogenase: RD2015_3296.
  (S)-Malate <=> Fumarate. (S)-Malate <=> Fumarate + H2O (R01082, EC 4.2.1.2). Catalysed by fumarate hydratase, class I: RD2015_1973; fumarate hydratase, class II: RD2015_684, RD2015_897.
  alpha-D-Glucose 6-phosphate <=> beta-D-Glucose 6-phosphate (R02739, EC 5.1.3.15, 5.3.1.9). Catalysed by glucose-6-phosphate 1-epimerase: RD2015_427; glucose-6-phosphate isomerase: RD2015_994.
  beta-D-Glucose 6-phosphate <=> D-Glucono-1,5-lactone 6-phosphate. beta-D-Glucose 6-phosphate + NADP+ <=> D-Glucono-1,5-lactone 6-phosphate + NADPH + H+ (R02736, EC 1.1.1.363, 1.1.1.49). Catalysed by glucose-6-phosphate 1-dehydrogenase: RD2015_992.
  beta-D-Glucose 6-phosphate <=> D-Glucono-1,5-lactone 6-phosphate. beta-D-Glucose 6-phosphate + NAD+ <=> D-Glucono-1,5-lactone 6-phosphate + NADH + H+ (R10907, EC 1.1.1.363). Catalysed by glucose-6-phosphate 1-dehydrogenase: RD2015_992.
  alpha-D-Glucose 6-phosphate <=> beta-D-Fructose 6-phosphate (R02740, EC 5.3.1.9). Catalysed by glucose-6-phosphate isomerase: RD2015_994.
  alpha-D-Glucose 6-phosphate <=> D-Fructose 6-phosphate (R13199, EC 5.3.1.9). Catalysed by glucose-6-phosphate isomerase: RD2015_994.
  D-Glucose 6-phosphate <=> D-Glucose. ATP + D-Glucose <=> ADP + D-Glucose 6-phosphate (R00299, EC 2.7.1.2). Catalysed by glucokinase: RD2015_3130, RD2015_3675.
  D-Gluconic acid <=> 6-Phospho-D-gluconate. ATP + D-Gluconic acid <=> ADP + 6-Phospho-D-gluconate (R01737, EC 2.7.1.12). Catalysed by gluconokinase: RD2015_2973.
  D-Glucose <=> D-Glucono-1,5-lactone. D-Glucose + Ubiquinone <=> D-Glucono-1,5-lactone + Ubiquinol (R06620, EC 1.1.5.2). Catalysed by quinoprotein glucose dehydrogenase: RD2015_1314.
  D-Glucose 6-phosphate <=> D-Fructose 6-phosphate (R00771, EC 5.3.1.9). Catalysed by glucose-6-phosphate isomerase: RD2015_994.
  1D-myo-Inositol 3-phosphate <=> myo-Inositol. 1D-myo-Inositol 3-phosphate + H2O <=> myo-Inositol + Orthophosphate (R01187, EC 3.1.3.25). Catalysed by myo-inositol-1(or 4)-monophosphatase: RD2015_2829.
  Starch <=> D-Glucose 1-phosphate. Starch + Orthophosphate <=> Amylose + D-Glucose 1-phosphate (R02111, EC 2.4.1.1). Catalysed by glycogen phosphorylase: RD2015_3661; 4-alpha-glucanotransferase: RD2015_3658; pullulanase: RD2015_3650.
  Starch <=> Maltose + Dextrin. Starch <=> Dextrin + Maltose (R02112, EC 3.2.1.1, 3.2.1.133). Catalysed by alpha-amylase: RD2015_3651, RD2015_699; cyclomaltodextrinase / maltogenic alpha-amylase / neopullulanase: RD2015_3666.
  Maltodextrin <=> Maltose. Maltodextrin + H2O <=> Maltose (R11262, EC 3.2.1.1, 3.2.1.133). Catalysed by alpha-amylase: RD2015_3651, RD2015_699; cyclomaltodextrinase / maltogenic alpha-amylase / neopullulanase: RD2015_3666.
  1-Hydroxy-1,2-dihydrolycopene <=> 3,4-Dihydroanhydrorhodovibrin. 1-Hydroxy-1,2-dihydrolycopene + S-Adenosyl-L-methionine <=> 3,4-Dihydroanhydrorhodovibrin + S-Adenosyl-L-homocysteine (R07527, EC 2.1.1.210). Catalysed by demethylspheroidene O-methyltransferase: RD2015_1035.
  3,4-Dihydroanhydrorhodovibrin <=> 3',4'-Dihydrorhodovibrin. 3,4-Dihydroanhydrorhodovibrin + H2O <=> 3',4'-Dihydrorhodovibrin (R07528, EC 4.2.1.131). Catalysed by carotenoid 1,2-hydratase: RD2015_1032.
  3',4'-Dihydrorhodovibrin <=> 3,4,3',4'-Tetrahydrospirilloxanthin. 3',4'-Dihydrorhodovibrin + S-Adenosyl-L-methionine <=> 3,4,3',4'-Tetrahydrospirilloxanthin + S-Adenosyl-L-homocysteine (R07529, EC 2.1.1.210). Catalysed by demethylspheroidene O-methyltransferase: RD2015_1035.
  L-Homoserine <=> O-Succinyl-L-homoserine. Succinyl-CoA + L-Homoserine <=> CoA + O-Succinyl-L-homoserine (R01777, EC 2.3.1.46). Catalysed by homoserine O-acetyltransferase/O-succinyltransferase: RD2015_2893, RD2015_4593.
  Succinate <=> Succinyl-CoA. ATP + Succinate + CoA <=> ADP + Orthophosphate + Succinyl-CoA (R00405, EC 6.2.1.5). Catalysed by succinyl-CoA synthetase alpha subunit: RD2015_4701; succinyl-CoA synthetase beta subunit: RD2015_4702.
  Succinate <=> Fumarate. Quinone + Succinate <=> Hydroquinone + Fumarate (R02164, EC 1.3.5.1). Catalysed by succinate dehydrogenase flavoprotein subunit: RD2015_2756; succinate dehydrogenase iron-sulfur subunit: RD2015_2755; succinate dehydrogenase cytochrome b subunit: RD2015_2758; succinate dehydrogenase membrane anchor subunit: RD2015_2757.
  L-Threonine <=> Glycine. L-Threonine <=> Glycine + Acetaldehyde (R00751, EC 4.1.2.48). Catalysed by threonine aldolase: RD2015_525.
  L-Threonine <=> 2-Oxobutanoate. L-Threonine <=> 2-Oxobutanoate + Ammonia (R00996, EC 4.3.1.19). Catalysed by threonine dehydratase: RD2015_955; L-serine/L-threonine ammonia-lyase: RD2015_4289.
  Chlorobactene <=> Hydroxychlorobactene. Chlorobactene + H2O <=> Hydroxychlorobactene (R07543, EC 4.2.1.131). Catalysed by carotenoid 1,2-hydratase: RD2015_1032.
  Penicillin <=> 6-Aminopenicillanate. Penicillin + H2O <=> Carboxylate + 6-Aminopenicillanate (R02170, EC 3.5.1.11). Catalysed by penicillin G amidase: RD2015_301, RD2015_3901.
  Fe-coproporphyrin III <=> Coproporphyrin III. Fe-coproporphyrin III + 2 H+ <=> Coproporphyrin III + Fe2+ (R11329, EC 4.99.1.9). Catalysed by protoporphyrin/coproporphyrin ferrochelatase: RD2015_1575.
  Aminofructose 6-phosphate <=> Iminoerythrose 4-phosphate. Aminofructose 6-phosphate + D-Ribose 5-phosphate <=> Iminoerythrose 4-phosphate + Sedoheptulose 7-phosphate (R06590, EC 2.2.1.1). Catalysed by transketolase: RD2015_4530.
  AMP <=> ADP. ATP + AMP <=> 2 ADP (R00127, EC 2.7.4.3). Catalysed by adenylate kinase: RD2015_3314.
  IMP <=> 1-(5'-Phosphoribosyl)-5-formamido-4-imidazolecarboxamide. IMP + H2O <=> 1-(5'-Phosphoribosyl)-5-formamido-4-imidazolecarboxamide (R01127, EC 3.5.4.10). Catalysed by phosphoribosylaminoimidazolecarboxamide formyltransferase / IMP cyclohydrolase: RD2015_1244.
  IMP <=> Xanthosine 5'-phosphate. IMP + NAD+ + H2O <=> Xanthosine 5'-phosphate + NADH + H+ (R01130, EC 1.1.1.205). Catalysed by IMP dehydrogenase: RD2015_3358.
  Xanthosine 5'-phosphate <=> Xanthosine. Xanthosine 5'-phosphate + H2O <=> Xanthosine + Orthophosphate (R02719, EC 3.1.3.5). Catalysed by 5'-nucleotidase: RD2015_2840, RD2015_941; 5'/3'-nucleotidase: RD2015_2122.
  Xanthosine <=> Xanthine. Xanthosine + Orthophosphate <=> Xanthine + alpha-D-Ribose 1-phosphate (R02297, EC 2.4.2.1). Catalysed by purine-nucleoside phosphorylase: RD2015_1899.
  L-Asparagine <=> L-Aspartate. L-Asparagine + H2O <=> L-Aspartate + Ammonia (R00485, EC 3.5.1.1). Catalysed by L-asparaginase: RD2015_2308; L-asparaginase / beta-aspartyl-peptidase: RD2015_3581.
  Sulfate <=> Adenylyl sulfate. ATP + Sulfate <=> Diphosphate + Adenylyl sulfate (R00529, EC 2.7.7.4). Catalysed by sulfate adenylyltransferase subunit 1: RD2015_3912; sulfate adenylyltransferase subunit 2: RD2015_3911.
  L-Asparagine <=> L-Aspartate. ATP + L-Aspartate + L-Glutamine + H2O <=> AMP + Diphosphate + L-Asparagine + L-Glutamate (R00578, EC 6.3.5.4). Catalysed by asparagine synthase (glutamine-hydrolysing): RD2015_1819, RD2015_2943.
  Ethanol <=> Acetaldehyde. Ethanol + NAD+ <=> Acetaldehyde + NADH + H+ (R00754, EC 1.1.1.1). Catalysed by S-(hydroxymethyl)glutathione dehydrogenase / alcohol dehydrogenase: RD2015_2451; alcohol dehydrogenase, propanol-preferring: RD2015_3384.
  5-Phosphoribosylamine <=> 5-Phospho-alpha-D-ribose 1-diphosphate. 5-Phosphoribosylamine + Diphosphate + L-Glutamate <=> L-Glutamine + 5-Phospho-alpha-D-ribose 1-diphosphate + H2O (R01072, EC 2.4.2.14). Catalysed by amidophosphoribosyltransferase: RD2015_2304.
  L-Leucine <=> 4-Methyl-2-oxopentanoate. L-Leucine + H2O + NAD+ <=> 4-Methyl-2-oxopentanoate + Ammonia + NADH + H+ (R01088, EC 1.4.1.9). Catalysed by leucine dehydrogenase: RD2015_2797.
  L-Leucine <=> 4-Methyl-2-oxopentanoate. L-Leucine + 2-Oxoglutarate <=> 4-Methyl-2-oxopentanoate + L-Glutamate (R01090, EC 2.6.1.42). Catalysed by branched-chain amino acid aminotransferase: RD2015_245.
  Butanoyl-CoA <=> Crotonoyl-CoA. Butanoyl-CoA + FAD <=> FADH2 + Crotonoyl-CoA (R01175, EC 1.3.8.1, 1.3.8.7). Catalysed by butyryl-CoA dehydrogenase: RD2015_831; acyl-CoA dehydrogenase: RD2015_4838.
  alpha-D-Glucose <=> beta-D-Glucose (R01602, EC 5.1.3.3). Catalysed by aldose 1-epimerase: RD2015_2632, RD2015_2675.
  beta-D-Glucose <=> beta-D-Glucose 6-phosphate. ATP + beta-D-Glucose <=> ADP + beta-D-Glucose 6-phosphate (R01600, EC 2.7.1.2). Catalysed by glucokinase: RD2015_3130, RD2015_3675.
  Apo-[acyl-carrier protein] <=> Acyl-carrier protein. CoA + Apo-[acyl-carrier protein] <=> Adenosine 3',5'-bisphosphate + Acyl-carrier protein (R01625, EC 2.7.8.7). Catalysed by holo-[acyl-carrier protein] synthase: RD2015_4011.
  alpha-D-Glucose <=> alpha-D-Glucose 6-phosphate. ATP + alpha-D-Glucose <=> ADP + alpha-D-Glucose 6-phosphate (R01786, EC 2.7.1.2). Catalysed by glucokinase: RD2015_3130, RD2015_3675.
  N-Acetylornithine <=> N-Acetyl-L-glutamate 5-semialdehyde. N-Acetylornithine + 2-Oxoglutarate <=> N-Acetyl-L-glutamate 5-semialdehyde + L-Glutamate (R02283, EC 2.6.1.11). Catalysed by acetylornithine/N-succinyldiaminopimelate aminotransferase: RD2015_3638.
  Prunasin <=> Mandelonitrile. Prunasin + H2O <=> Mandelonitrile + D-Glucose (R02558, EC 3.2.1.21). Catalysed by beta-glucosidase: RD2015_2813, RD2015_4475.
  Long-chain alcohol <=> Wax ester. Long-chain acyl-CoA + Long-chain alcohol <=> CoA + Wax ester (R13459, EC 2.3.1.75). Catalysed by wax synthase / diacylglycerol O-acyltransferase: RD2015_880.
  Prunasin <=> Amygdalin. Prunasin + D-Glucose <=> Amygdalin + H2O (R02985, EC 3.2.1.21). Catalysed by beta-glucosidase: RD2015_2813, RD2015_4475.
  (S)-3-Hydroxybutanoyl-CoA <=> Crotonoyl-CoA. (S)-3-Hydroxybutanoyl-CoA <=> Crotonoyl-CoA + H2O (R03026, EC 4.2.1.17). Catalysed by enoyl-CoA hydratase: RD2015_4068.
  (S)-2-Methylbutanoyl-CoA <=> 2-Methylbut-2-enoyl-CoA. (S)-2-Methylbutanoyl-CoA + Acceptor <=> 2-Methylbut-2-enoyl-CoA + Reduced acceptor (R03172, EC 1.3.8.1, 1.3.8.7). Catalysed by butyryl-CoA dehydrogenase: RD2015_831; acyl-CoA dehydrogenase: RD2015_4838.
  5-Phosphoribosylamine <=> 5'-Phosphoribosylglycinamide. ATP + 5-Phosphoribosylamine + Glycine <=> ADP + Orthophosphate + 5'-Phosphoribosylglycinamide (R04144, EC 6.3.4.13). Catalysed by phosphoribosylamine---glycine ligase: RD2015_3471.
  5'-Phosphoribosylglycinamide <=> 5'-Phosphoribosyl-N-formylglycinamide. 10-Formyltetrahydrofolate + 5'-Phosphoribosylglycinamide <=> Tetrahydrofolate + 5'-Phosphoribosyl-N-formylglycinamide (R04325, EC 2.1.2.2). Catalysed by phosphoribosylglycinamide formyltransferase 1: RD2015_3192.
  5'-Phosphoribosyl-N-formylglycinamide <=> 2-(Formamido)-N1-(5'-phosphoribosyl)acetamidine. ATP + 5'-Phosphoribosyl-N-formylglycinamide + L-Glutamine + H2O <=> ADP + Orthophosphate + 2-(Formamido)-N1-(5'-phosphoribosyl)acetamidine + L-Glutamate (R04463, EC 6.3.5.3). Catalysed by phosphoribosylformylglycinamidine synthase: RD2015_2747.
  2-(Formamido)-N1-(5'-phosphoribosyl)acetamidine <=> Aminoimidazole ribotide. ATP + 2-(Formamido)-N1-(5'-phosphoribosyl)acetamidine <=> ADP + Orthophosphate + Aminoimidazole ribotide (R04208, EC 6.3.3.1). Catalysed by phosphoribosylformylglycinamidine cyclo-ligase: RD2015_3749.
  Aminoimidazole ribotide <=> 5-Carboxyamino-1-(5-phospho-D-ribosyl)imidazole. ATP + Aminoimidazole ribotide + HCO3- <=> ADP + Orthophosphate + 5-Carboxyamino-1-(5-phospho-D-ribosyl)imidazole (R07404, EC 6.3.4.18). Catalysed by 5-(carboxyamino)imidazole ribonucleotide synthase: RD2015_633.
  5-Carboxyamino-1-(5-phospho-D-ribosyl)imidazole <=> 1-(5-Phospho-D-ribosyl)-5-amino-4-imidazolecarboxylate (R07405, EC 5.4.99.18). Catalysed by 5-(carboxyamino)imidazole ribonucleotide mutase: RD2015_632.
  1-(5-Phospho-D-ribosyl)-5-amino-4-imidazolecarboxylate <=> 1-(5'-Phosphoribosyl)-5-amino-4-(N-succinocarboxamide)-imidazole. ATP + 1-(5-Phospho-D-ribosyl)-5-amino-4-imidazolecarboxylate + L-Aspartate <=> ADP + Orthophosphate + 1-(5'-Phosphoribosyl)-5-amino-4-(N-succinocarboxamide)-imidazole (R04591, EC 6.3.2.6). Catalysed by phosphoribosylaminoimidazole-succinocarboxamide synthase: RD2015_620.
  1-(5'-Phosphoribosyl)-5-amino-4-(N-succinocarboxamide)-imidazole <=> 1-(5'-Phosphoribosyl)-5-amino-4-imidazolecarboxamide. 1-(5'-Phosphoribosyl)-5-amino-4-(N-succinocarboxamide)-imidazole <=> Fumarate + 1-(5'-Phosphoribosyl)-5-amino-4-imidazolecarboxamide (R04559, EC 4.3.2.2). Catalysed by adenylosuccinate lyase: RD2015_4605.
  1-(5'-Phosphoribosyl)-5-amino-4-imidazolecarboxamide <=> 1-(5'-Phosphoribosyl)-5-formamido-4-imidazolecarboxamide. 10-Formyltetrahydrofolate + 1-(5'-Phosphoribosyl)-5-amino-4-imidazolecarboxamide <=> Tetrahydrofolate + 1-(5'-Phosphoribosyl)-5-formamido-4-imidazolecarboxamide (R04560, EC 2.1.2.3). Catalysed by phosphoribosylaminoimidazolecarboxamide formyltransferase / IMP cyclohydrolase: RD2015_1244.
  (2S,3S)-3-Hydroxy-2-methylbutanoyl-CoA <=> 2-Methylbut-2-enoyl-CoA. (2S,3S)-3-Hydroxy-2-methylbutanoyl-CoA <=> 2-Methylbut-2-enoyl-CoA + H2O (R04204, EC 4.2.1.17). Catalysed by enoyl-CoA hydratase: RD2015_4068.
  2-Octaprenyl-6-methoxy-1,4-benzoquinone <=> 2-Octaprenyl-3-methyl-6-methoxy-1,4-benzoquinone. 2-Octaprenyl-6-methoxy-1,4-benzoquinone + S-Adenosyl-L-methionine <=> 2-Octaprenyl-3-methyl-6-methoxy-1,4-benzoquinone + S-Adenosyl-L-homocysteine (R04990). Catalysed by demethylmenaquinone methyltransferase / 2-methoxy-6-polyprenyl-1,4-benzoquinol methylase: RD2015_3887.
  2-Octaprenyl-3-methyl-5-hydroxy-6-methoxy-1,4-benzoquinone <=> Ubiquinone-8. 2-Octaprenyl-3-methyl-5-hydroxy-6-methoxy-1,4-benzoquinone + S-Adenosyl-L-methionine <=> Ubiquinone-8 + S-Adenosyl-L-homocysteine (R05614, EC 2.1.1.64). Catalysed by 2-polyprenyl-6-hydroxyphenyl methylase / 3-demethylubiquinone-9 3-methyltransferase: RD2015_1867.
  Divinyl chlorophyllide a <=> Chlorophyllide. Divinyl chlorophyllide a + NADPH + H+ <=> Chlorophyllide + NADP+ (R06272, EC 1.3.1.75). Catalysed by divinyl chlorophyllide a 8-vinyl-reductase: RD2015_1031.
  Protochlorophyllide <=> Divinylprotochlorophyllide. Divinylprotochlorophyllide + NADPH + H+ <=> Protochlorophyllide + NADP+ (R06896, EC 1.3.1.75). Catalysed by divinyl chlorophyllide a 8-vinyl-reductase: RD2015_1031.
  Chlorophyllide <=> Protochlorophyllide. Chlorophyllide + Oxidized ferredoxin + 2 ADP + 2 Orthophosphate <=> Protochlorophyllide + Reduced ferredoxin + 2 ATP + 2 H2O (R06282, EC 1.3.7.7). Catalysed by light-independent protochlorophyllide reductase subunit L: RD2015_1011; light-independent protochlorophyllide reductase subunit N: RD2015_1014; light-independent protochlorophyllide reductase subunit B: RD2015_1013.
  Chlorophyllide <=> Chlorophyll a. Chlorophyllide + Phytyl diphosphate <=> Chlorophyll a + Diphosphate (R06284, EC 2.5.1.62). Catalysed by chlorophyll/bacteriochlorophyll a synthase: RD2015_1018.
  Chlorophyllide b <=> Chlorophyll b. Chlorophyllide b + Phytyl diphosphate <=> Chlorophyll b + Diphosphate (R09067, EC 2.5.1.62). Catalysed by chlorophyll/bacteriochlorophyll a synthase: RD2015_1018.
  Chlorophyllide <=> 3-Vinylbacteriochlorophyllide a. Chlorophyllide + 2 Reduced ferredoxin + ATP + H2O + 2 H+ <=> 3-Vinylbacteriochlorophyllide a + 2 Oxidized ferredoxin + ADP + Orthophosphate (R09053, EC 1.3.7.15). Catalysed by 3,8-divinyl chlorophyllide a/chlorophyllide a reductase subunit X: RD2015_1037; 3,8-divinyl chlorophyllide a/chlorophyllide a reductase subunit Y: RD2015_1038; 3,8-divinyl chlorophyllide a/chlorophyllide a reductase subunit Z: RD2015_1039.
  3-Vinylbacteriochlorophyllide a <=> 3-Hydroxyethylbacteriochlorophyllide a. 3-Vinylbacteriochlorophyllide a + H2O <=> 3-Hydroxyethylbacteriochlorophyllide a (R09054, EC 4.2.1.165). Catalysed by 3-vinyl bacteriochlorophyllide hydratase: RD2015_1015.
  3-Hydroxyethylbacteriochlorophyllide a <=> Bacteriochlorophyllide a. 3-Hydroxyethylbacteriochlorophyllide a + NAD+ <=> Bacteriochlorophyllide a + NADH + H+ (R09055, EC 1.1.1.396). Catalysed by bacteriochlorophyllide a dehydrogenase: RD2015_1036.
  Bacteriochlorophyllide a <=> Geranylgeranyl bacteriochlorophyllide a. Geranylgeranyl diphosphate + Bacteriochlorophyllide a <=> Geranylgeranyl bacteriochlorophyllide a + Diphosphate (R11514, EC 2.5.1.133). Catalysed by chlorophyll/bacteriochlorophyll a synthase: RD2015_1018.
  Chlorophyllide <=> 3-Hydroxyethylchlorophyllide a. Chlorophyllide + H2O <=> 3-Hydroxyethylchlorophyllide a (R09059, EC 4.2.1.165). Catalysed by 3-vinyl bacteriochlorophyllide hydratase: RD2015_1015.
  3-Hydroxyethylchlorophyllide a <=> 3-Hydroxyethylbacteriochlorophyllide a. 3-Hydroxyethylchlorophyllide a + 2 Reduced ferredoxin + ATP + H2O + 2 H+ <=> 3-Hydroxyethylbacteriochlorophyllide a + 2 Oxidized ferredoxin + ADP + Orthophosphate (R09060, EC 1.3.7.15). Catalysed by 3,8-divinyl chlorophyllide a/chlorophyllide a reductase subunit X: RD2015_1037; 3,8-divinyl chlorophyllide a/chlorophyllide a reductase subunit Y: RD2015_1038; 3,8-divinyl chlorophyllide a/chlorophyllide a reductase subunit Z: RD2015_1039.
  Very-long-chain acyl-CoA <=> Very-long-chain alpha-carboxyacyl-CoA. ATP + Very-long-chain acyl-CoA + HCO3- <=> ADP + Orthophosphate + Very-long-chain alpha-carboxyacyl-CoA (R13256, EC 6.4.1.-). Catalysed by acetyl-CoA/propionyl-CoA/long-chain acyl-CoA carboxylase, biotin carboxylase, biotin carboxyl carrier protein: RD2015_2173.
  Tabtoxinine-beta-lactam <=> N1-Acetyl-tabtoxinine-beta-lactam. Acetyl-CoA + Tabtoxinine-beta-lactam <=> CoA + N1-Acetyl-tabtoxinine-beta-lactam (R10893, EC 2.3.1.-). Catalysed by acetyltransferase: RD2015_4421.
  Bacteriochlorophyll a <=> Geranylgeranyl bacteriochlorophyllide a. Bacteriochlorophyll a + 3 NADP+ <=> Geranylgeranyl bacteriochlorophyllide a + 3 NADPH + 3 H+ (R11226, EC 1.3.1.111). Catalysed by geranylgeranyl diphosphate/geranylgeranyl-bacteriochlorophyllide a reductase: RD2015_1020.
  UDP-glucose <=> D-Glucose 1-phosphate. UTP + D-Glucose 1-phosphate <=> Diphosphate + UDP-glucose (R00289, EC 2.7.7.9). Catalysed by UTP--glucose-1-phosphate uridylyltransferase: RD2015_2789.
  D-Fructose <=> D-Fructose 6-phosphate. ATP + D-Fructose <=> ADP + D-Fructose 6-phosphate (R00760, EC 2.7.1.4). Catalysed by fructokinase: RD2015_1537, RD2015_3057, RD2015_3436.
  UDP-glucose <=> alpha,alpha'-Trehalose 6-phosphate. UDP-glucose + alpha-D-Glucose 6-phosphate <=> UDP + alpha,alpha'-Trehalose 6-phosphate (R02737, EC 2.4.1.15). Catalysed by trehalose 6-phosphate synthase/phosphatase: RD2015_2067.
  alpha,alpha'-Trehalose 6-phosphate <=> alpha,alpha-Trehalose. alpha,alpha'-Trehalose 6-phosphate + H2O <=> alpha,alpha-Trehalose + Orthophosphate (R02778, EC 3.1.3.12). Catalysed by trehalose 6-phosphate phosphatase: RD2015_2066; trehalose 6-phosphate synthase/phosphatase: RD2015_2067.
  Prephytoene diphosphate <=> all-trans-Phytoene + Diphosphate (R07270, EC 2.5.1.32). Catalysed by 15-cis-phytoene synthase: RD2015_1028, RD2015_1449.
  Enzyme N6-(dihydrolipoyl)lysine + NAD+ <=> Enzyme N6-(lipoyl)lysine + NADH + H+ (R07618, EC 1.8.1.4). Catalysed by dihydrolipoyl dehydrogenase: RD2015_1337, RD2015_1475.

Other genes on the map:
  RD2015_4026: Phosphate acyltransferase [K03621; EC 2.3.1.274]

Modules complete in this genome:
  Valine/isoleucine biosynthesis, pyruvate => valine / 2-oxobutanoate => isoleucine (M00019)
  Cysteine biosynthesis, serine => cysteine (M00021)
  Shikimate pathway, phosphoenolpyruvate + erythrose-4P => chorismate (M00022)
  Tryptophan biosynthesis, chorismate => tryptophan (M00023)
  Phenylalanine biosynthesis, chorismate => phenylpyruvate => phenylalanine (M00024)
  Riboflavin biosynthesis, plants and bacteria, GTP => riboflavin/FMN/FAD (M00125)
  Histidine biosynthesis, PRPP => histidine (M00026)
  Glyoxylate cycle (M00012)
  Threonine biosynthesis, aspartate => homoserine => threonine (M00018)
  Heme biosynthesis, plants and bacteria, glutamate => heme (M00121)
  Lycopene biosynthesis, geranylgeranyl-PP => lycopene (M00097)
  Leucine biosynthesis, 2-oxoisovalerate => 2-oxoisocaproate (M00432)
  dTDP-L-Rha biosynthesis, Glc-1P => dTDP-L-Rha (M00793)
  Spirilloxanthin biosynthesis, bacteria, lycopene => spirilloxanthin (M01039)
